Triacylglycerol Degradation TG(22:1(13Z)/18:1(9Z)/18:0) (SMP0014078, PW014942)

Organism: Arabidopsis thaliana
Category: Metabolite Pathway / Metabolic

Description
In higher plants, the primary seed storage reserve is triacylglycerol rather than carbohydrates. Thus, triacylglycerol degradation is an important pathway from which plants obtain energy for growth. First, triacylglycerol lipase, an enzyme localized to the oil body (storage vacuole) membrane, catalyzes the conversion of a triglyceride into a 1,2-diglyceride. Second, the predicted enzyme diglyceride lipase (coloured orange in the image) is theorized to catalyze the conversion of a 1,2-diglyceride iinto a 2-acylglycerol. Third, a 2-acylglycerol is spontaneously converted into a 1-monoglyceride. Fourth, acylhydrolase catalyzes the conversion of a 1-monoglyceride into glycerol. Fifth, glycerol kinase catalyzes the conversion of glycerol into glycerol 3-phosphate. Sixth, glycerol-3-phosphate dehydrogenase (coloured dark green in the image), localized to the mitochondrial inner membrane, catalyzes the conversion of glycerol 3-phosphate into glycerone phosphate.

Proteins
glycerol kinase (NHO1, Q9M8L4); acylhydrolase (DSEL, O49523); glycerol 3-phosphate transporter (?, Z0Z000); glycerol-3-phosphate dehydrogenase (SDP6, Q9SS48); diglyceride lipase (?, Z0Z000); triacylglycerol lipase (SDP1, Q9LZA6)

Metabolites
Adenosine diphosphate; Adenosine triphosphate; DG(22:1(13Z)/18:1(9Z)/0:0); Erucic acid; Glycerol; Glycerol 3-phosphate; Glycerone phosphate; Hydrogen Ion; MG(0:0/18:1(9Z)/0:0); MG(18:1(9Z)/0:0/0:0); Oleic acid; Stearic acid; TG(22:1(13Z)/18:1(9Z)/18:0); Water; an electron-transfer quinone; electron-transfer quinol

Reactions
1. Water + TG(22:1(13Z)/18:1(9Z)/18:0) => DG(22:1(13Z)/18:1(9Z)/0:0) + Stearic acid + Hydrogen Ion; catalysed by triacylglycerol lipase (SDP1); EC 3.1.1.3
2. Water + DG(22:1(13Z)/18:1(9Z)/0:0) => MG(0:0/18:1(9Z)/0:0) + Hydrogen Ion + Erucic acid; catalysed by diglyceride lipase (?); EC 3.1.1.34/3.1.1.79
3. MG(0:0/18:1(9Z)/0:0) => MG(18:1(9Z)/0:0/0:0); spontaneous
4. Water + MG(18:1(9Z)/0:0/0:0) => Glycerol + Oleic acid + Hydrogen Ion; catalysed by acylhydrolase (DSEL); EC 3.1.1.23
5. Glycerol + Adenosine triphosphate <=> Adenosine diphosphate + Hydrogen Ion + Glycerol 3-phosphate; catalysed by glycerol kinase (NHO1); EC 2.7.1.30
6. Transport: Glycerol 3-phosphate [Cytosol] => Glycerol 3-phosphate [Mitochondrial Inner Membrane]; transporter: glycerol 3-phosphate transporter (?)
7. Glycerol 3-phosphate + an electron-transfer quinone => Glycerone phosphate + electron-transfer quinol; catalysed by glycerol-3-phosphate dehydrogenase (SDP6); EC 1.1.5.3

Linked pathways
diacylglycerol and triacylglycerol biosynthesis via TG(22:1(13Z)/18:1(9Z)/18:0)

References
PMID 22303259, PMID 21477884, PMID 14756771, PMID 12586344, PMID 11130712, PMID 27862469, PMID 11130713